One subsystem of AGORA2 Staphylococcus aureus A9765, a genome-scale metabolic model of Staphylococcus aureus A9765, version 2.01: 3 reactions and 1 gene.

1. Myo-Inositol 1-Phosphatase, EC 3.1.3.25
   Water + 1D-myo-inositol 1-phosphate(2-) -> myo-inositol + hydrogenphosphate  (cytosol)
   Genes: SAPG_RS15825

2. Myo-Inositol 3-Phosphatase, EC 3.1.3.25
   Water + 1D-myo-inositol 3-phosphate(2-) -> myo-inositol + hydrogenphosphate  (cytosol)
   Genes: SAPG_RS15825

3. Myo-Inositol 4-Phosphatase, EC 3.1.3.25
   Water + 1D-myo-inositol 4-phosphate(2-) -> myo-inositol + hydrogenphosphate  (cytosol)
   Genes: SAPG_RS15825

Subsystem: Inositol phosphate metabolism